filtered-Reactions.tbl (DriesClose/Validation-PaRMMoSaHN): stearate biosynthesis II (bacteria and plants)
Organism: an organism or community that the file does not name
45 reactions and 6 genes.

1. Dodecanoyl-[acyl-carrier protein]:malonyl-CoA C-acyltransferase(decarboxylating, oxoacyl- and enoyl-reducing), EC 1.3.1.9
   H+ + NADH + (2E)-Dodecenoyl-[acp] → NAD + Dodecanoyl-ACP  (cytosol)
   Genes: MAHDIM_03195 or MAHDIM_04390

2. dodecanoyl-[acyl-carrier-protein]:malonyl-[acyl-carrier-protein] C-acyltransferase (decarboxylating), EC 2.3.1.180
   H+ + Dodecanoyl-ACP + Malonyl-acyl-carrierprotein- → CO2 + 3-oxotetradecanoyl-acp + ACP  (cytosol)
   Genes: MAHDIM_04390 or MAHDIM_04605 or MAHDIM_04625

3. (3R)-3-Hydroxybutanoyl-[acyl-carrier-protein] hydro-lyase, EC 4.2.1.59, 4.2.1.58, 4.2.1.60, 4.2.1.61
   (R)-3-Hydroxybutanoyl-[acyl-carrier protein] → H2O + But-2-enoyl-[acyl-carrier protein]  (cytosol)
   Genes: MAHDIM_03190 or MAHDIM_04635

4. Butyryl-[acyl-carrier protein]:malonyl-CoA C-acyltransferase(decarboxylating, oxoacyl- and enoyl-reducing), EC 1.3.1.9
   H+ + NADH + But-2-enoyl-[acyl-carrier protein] → NAD + Butyryl-ACP  (cytosol)
   Genes: MAHDIM_03195 or MAHDIM_04390

5. butyryl-[acyl-carrier protein]:malonyl-[acyl-carrier-protein] C-acyltransferase (decarboxylating), EC 2.3.1.180
   H+ + Butyryl-ACP + Malonyl-acyl-carrierprotein- → CO2 + 3-Oxohexanoyl-[acp] + ACP  (cytosol)
   Genes: MAHDIM_04390 or MAHDIM_04605 or MAHDIM_04625

6. 3-hydroxyacyl-[acyl-carrier-protein] dehydratase (n-C4:0), EC 4.2.1.59, 4.2.1.58, 4.2.1.60, 4.2.1.61
   (R)-3-Hydroxyacyl-[acyl-carrier protein] ⇌ H2O + But-2-enoyl-[acyl-carrier protein]  (cytosol)
   Genes: MAHDIM_03190 or MAHDIM_04635

7. (3R)-3-Hydroxybutanoyl-[acyl-carrier-protein] hydro-lyase, EC 4.2.1.59, 4.2.1.58, 4.2.1.60, 4.2.1.61
   D-3-Hydroxyhexanoyl-[acp] ⇌ H2O + (2E)-Hexenoyl-[acp]  (cytosol)
   Genes: MAHDIM_03190 or MAHDIM_04390 or MAHDIM_04635

8. Hexanoyl-[acyl-carrier protein]:malonyl-CoA C-acyltransferase(decarboxylating, oxoacyl- and enoyl-reducing), EC 1.3.1.9
   H+ + NADH + (2E)-Hexenoyl-[acp] → NAD + Hexanoyl-ACP  (cytosol)
   Genes: MAHDIM_03195 or MAHDIM_04390

9. hexanoyl-[acyl-carrier protein]:malonyl-[acyl-carrier-protein] C-acyltransferase (decarboxylating), EC 2.3.1.180
   H+ + Hexanoyl-ACP + Malonyl-acyl-carrierprotein- → CO2 + 3-oxooctanoyl-acp + ACP  (cytosol)
   Genes: MAHDIM_04390 or MAHDIM_04605 or MAHDIM_04625

10. (3R)-3-Hydroxypalmitoyl-[acyl-carrier-protein] hydro-lyase, EC 4.2.1.59, 4.2.1.58, 4.2.1.60, 4.2.1.61
   R-3-hydroxypalmitoyl-acyl-carrierprotein- ⇌ H2O + (2E)-Hexadecenoyl-[acp]  (cytosol)
   Genes: MAHDIM_03190 or MAHDIM_04390 or MAHDIM_04635

11. Hexadecanoyl-[acyl-carrier protein]:malonyl-CoA C-acyltransferase(decarboxylating, oxoacyl- and enoyl-reducing), EC 1.3.1.9
   H+ + NADH + (2E)-Hexadecenoyl-[acp] → NAD + hexadecanoyl-acp  (cytosol)
   Genes: MAHDIM_03195 or MAHDIM_04390

12. trans hexadecenoyl-[acp] reductase, EC 1.3.1.9
   H+ + NADH + (2E)-Hexadecenoyl-[acp] → NAD + Palmitoyl-ACP  (cytosol)
   Genes: MAHDIM_03195

13. 3-oxoacyl-[acyl-carrier-protein] synthase (n-C18:0), EC 2.3.1.179, 2.3.1.41
   H+ + Malonyl-acyl-carrierprotein- + Palmitoyl-ACP → CO2 + ACP + 3-Oxooctadecanoyl-[acyl-carrier protein]  (cytosol)
   Genes: MAHDIM_04625

14. (3R)-3-Hydroxybutanoyl-[acyl-carrier-protein] hydro-lyase, EC 4.2.1.59, 4.2.1.58, 4.2.1.60, 4.2.1.61
   (R)-3-Hydroxydecanoyl-[acyl-carrier protein] ⇌ H2O + (2E)-Decenoyl-[acp]  (cytosol)
   Genes: MAHDIM_03190 or MAHDIM_04390 or MAHDIM_04635

15. Decanoyl-[acyl-carrier protein]:malonyl-CoA C-acyltransferase(decarboxylating, oxoacyl- and enoyl-reducing), EC 1.3.1.9
   H+ + NADH + (2E)-Decenoyl-[acp] → NAD + Decanoyl-ACP  (cytosol)
   Genes: MAHDIM_03195 or MAHDIM_04390

16. Decanoyl-[acyl-carrier protein]:malonyl-[acyl-carrier-protein] C-acyltransferase (decarboxylating), EC 2.3.1.180
   H+ + Decanoyl-ACP + Malonyl-acyl-carrierprotein- → CO2 + 3-oxododecanoyl-acp + ACP  (cytosol)
   Genes: MAHDIM_04390 or MAHDIM_04605 or MAHDIM_04625

17. (3R)-3-Hydroxybutanoyl-[acyl-carrier-protein] hydro-lyase, EC 4.2.1.59, 4.2.1.58, 4.2.1.60, 4.2.1.61
   (R)-3-Hydroxyoctanoyl-[acyl-carrier protein] → H2O + (2E)-Octenoyl-[acp]  (cytosol)
   Genes: MAHDIM_03190 or MAHDIM_04390 or MAHDIM_04635

18. Octanoyl-[acyl-carrier protein]:malonyl-CoA C-acyltransferase(decarboxylating, oxoacyl- and enoyl-reducing), EC 1.3.1.9
   H+ + NADH + (2E)-Octenoyl-[acp] → NAD + Octanoyl-ACP  (cytosol)
   Genes: MAHDIM_03195 or MAHDIM_04390

19. Octanoyl-[acyl-carrier protein]:malonyl-[acyl-carrier-protein] C-acyltransferase (decarboxylating), EC 2.3.1.180
   H+ + Octanoyl-ACP + Malonyl-acyl-carrierprotein- → CO2 + 3-oxodecanoyl-acp + ACP  (cytosol)
   Genes: MAHDIM_04390 or MAHDIM_04605 or MAHDIM_04625

20. (3R)-3-Hydroxypalmitoyl-[acyl-carrier-protein] hydro-lyase, EC 4.2.1.59, 4.2.1.58, 4.2.1.60, 4.2.1.61
   HMA ⇌ H2O + (2E)-Tetradecenoyl-[acp]  (cytosol)
   Genes: MAHDIM_03190 or MAHDIM_04390 or MAHDIM_04635

21. Tetradecanoyl-[acyl-carrier protein]:malonyl-CoA C-acyltransferase(decarboxylating, oxoacyl- and enoyl-reducing), EC 1.3.1.9
   H+ + NADH + (2E)-Tetradecenoyl-[acp] → NAD + Myristoyl-ACP  (cytosol)
   Genes: MAHDIM_03195 or MAHDIM_04390

22. Tetradecanoyl-[acyl-carrier protein]:malonyl-[acyl-carrier-protein] C-acyltransferase (decarboxylating), EC 2.3.1.180
   H+ + Myristoyl-ACP + Malonyl-acyl-carrierprotein- → CO2 + 3-oxohexadecanoyl-acp + ACP  (cytosol)
   Genes: MAHDIM_04390 or MAHDIM_04605 or MAHDIM_04625

23. acyl-[acyl-carrier-protein]:NAD+ oxidoreductase, EC 1.3.1.9
   H+ + NADH + trans-2,3-Dehydroacyl-[acyl-carrier protein] → NAD + Acyl-[acyl-carrier protein]  (cytosol)
   Genes: MAHDIM_03195

24. (3R)-3-Hydroxypalmitoyl-[acyl-carrier protein] hydro-lyase, EC 4.2.1.59, 4.2.1.58, 4.2.1.60, 4.2.1.61
   R-3-hydroxypalmitoyl-acyl-carrierprotein- ⇌ H2O + 2-Hexadecenoyl-[acyl-carrier protein]  (cytosol)
   Genes: MAHDIM_03190 or MAHDIM_04635

25. rxn07579, EC 1.3.1.9
   H+ + NADH + (2E)-Octadecenoyl-[acp] → NAD + Stearoyl-[acyl-carrier protein]  (cytosol)
   Genes: MAHDIM_03195

26. 3-hydroxyacyl-[acyl-carrier-protein] dehydratase (n-C12:1), EC 4.2.1.59, 4.2.1.58, 4.2.1.60, 4.2.1.61
   (R)-3-hydroxy-cis-dodec-5-enoyl-[acyl-carrier protein] → H2O + trans-3-cis-5-dodecenoyl-[acyl-carrier protein]  (cytosol)
   Genes: MAHDIM_03190 or MAHDIM_04635

27. enoyl-[acyl-carrier-protein] reductase (NADH) (n-C12:1), EC 1.3.1.9
   H+ + NADH + trans-3-cis-5-dodecenoyl-[acyl-carrier protein] ⇌ NAD + cis-dodec-5-enoyl-[acyl-carrier protein]  (cytosol)
   Genes: MAHDIM_03195

28. 3-oxoacyl-[acyl-carrier-protein] synthase (n-C14:1), EC 2.3.1.179, 2.3.1.41
   H+ + Malonyl-acyl-carrierprotein- + cis-dodec-5-enoyl-[acyl-carrier protein] → CO2 + ACP + 3-oxo-cis-myristol-7-eoyl-[acyl-carrier protein]  (cytosol)
   Genes: MAHDIM_04625

29. 3-hydroxyacyl-[acyl-carrier-protein] dehydratase (n-C14:1), EC 4.2.1.59, 4.2.1.58, 4.2.1.60, 4.2.1.61
   (R)-3-hydroxy-cis-myristol-7-eoyl-[acyl-carrier protein] → H2O + trans-3-cis-7-myristoleoyl-[acyl-carrier protein]  (cytosol)
   Genes: MAHDIM_03190 or MAHDIM_04635

30. enoyl-[acyl-carrier-protein] reductase (NADH) (n-C14:1), EC 1.3.1.9
   H+ + NADH + trans-3-cis-7-myristoleoyl-[acyl-carrier protein] ⇌ NAD + Tetradecenoyl-ACP  (cytosol)
   Genes: MAHDIM_03195

31. 3-oxoacyl-[acyl-carrier-protein] synthase (n-C16:1), EC 2.3.1.179, 2.3.1.41
   H+ + Malonyl-acyl-carrierprotein- + Tetradecenoyl-ACP → CO2 + ACP + 3-oxo-cis-palm-9-eoyl-[acyl-carrier protein]  (cytosol)
   Genes: MAHDIM_04625

32. 3-hydroxyacyl-[acyl-carrier-protein] dehydratase (n-C16:1), EC 4.2.1.59, 4.2.1.58, 4.2.1.60, 4.2.1.61
   (R)-3-hydroxy-cis-palm-9-eoyl-[acyl-carrier protein] → H2O + trans-3-cis-9-palmitoleoyl-[acyl-carrier protein]  (cytosol)
   Genes: MAHDIM_03190 or MAHDIM_04635

33. enoyl-[acyl-carrier-protein] reductase (NADH) (n-C16:1), EC 1.3.1.9
   H+ + NADH + trans-3-cis-9-palmitoleoyl-[acyl-carrier protein] ⇌ NAD + Hexadecenoyl-ACP  (cytosol)
   Genes: MAHDIM_03195

34. 3-oxoacyl-[acyl-carrier-protein] synthase (n-C18:1), EC 2.3.1.179, 2.3.1.41
   H+ + Malonyl-acyl-carrierprotein- + Hexadecenoyl-ACP → CO2 + ACP + 3-oxo-cis-vacc-11-enoyl-[acyl-carrier protein]  (cytosol)
   Genes: MAHDIM_04625

35. 3-hydroxyacyl-[acyl-carrier-protein] dehydratase (n-C18:0), EC 4.2.1.59, 4.2.1.58, 4.2.1.60, 4.2.1.61
   R-3-Hydroxyoctadecanoyl-acyl-carrierprotein- → H2O + trans-octadec-2-enoyl-[acyl-carrier protein]  (cytosol)
   Genes: MAHDIM_03190 or MAHDIM_04635

36. 3-hydroxyacyl-[acyl-carrier-protein] dehydratase (n-C18:1), EC 4.2.1.59, 4.2.1.58, 4.2.1.60, 4.2.1.61
   (R)-3-hydroxy-cis-vacc-11-enoyl-[acyl-carrier protein] → H2O + trans-3-cis-11-vacceoyl-[acyl-carrier protein]  (cytosol)
   Genes: MAHDIM_03190 or MAHDIM_04635

37. enoyl-[acyl-carrier-protein] reductase (NADH) (n-C18:1), EC 1.3.1.9
   H+ + NADH + trans-3-cis-11-vacceoyl-[acyl-carrier protein] ⇌ NAD + Octadecenoyl-ACP  (cytosol)
   Genes: MAHDIM_03195

38. 3-oxoacyl-[acyl-carrier-protein] synthase (n-C12:1), EC 2.3.1.179, 2.3.1.41
   H+ + Malonyl-acyl-carrierprotein- + cis-dec-3-enoyl-[acyl-carrier protein] → CO2 + ACP + 3-oxo-cis-dodec-5-enoyl-[acyl-carrier protein]  (cytosol)
   Genes: MAHDIM_04625

39. b-ketoacyl synthetase (Iso-C14:0), EC 2.3.1.179, 2.3.1.41
   12 H+ + 8 NADPH + 4 Malonyl-acyl-carrierprotein- + Iso-C6:0 ACP → 4 H2O + 4 CO2 + 8 NADP + 4 ACP + Iso-C14:0 ACP  (cytosol)
   Genes: MAHDIM_04625

40. b-ketoacyl synthetase (Iso-C15:0), EC 2.3.1.179, 2.3.1.41
   12 H+ + 8 NADPH + 4 Malonyl-acyl-carrierprotein- + Iso-C7:0 ACP → 4 H2O + 4 CO2 + 8 NADP + 4 ACP + iso-C15:0 ACP  (cytosol)
   Genes: MAHDIM_04625

41. b-ketoacyl synthetase (C15:0), EC 2.3.1.179, 2.3.1.41
   15 H+ + 10 NADPH + 5 Malonyl-acyl-carrierprotein- + Fatty Acid (n-C5:0 ACP) → 5 H2O + 5 CO2 + 10 NADP + 5 ACP + pentadecanoyl-ACP (n-C15:0ACP)  (cytosol)
   Genes: MAHDIM_04625

42. b-ketoacyl synthetase (Iso-C16:0), EC 2.3.1.179, 2.3.1.41
   15 H+ + 10 NADPH + 5 Malonyl-acyl-carrierprotein- + Iso-C6:0 ACP → 5 H2O + 5 CO2 + 10 NADP + 5 ACP + Iso-C16:0 ACP  (cytosol)
   Genes: MAHDIM_04625

43. b-ketoacyl synthetase (C17:0), EC 2.3.1.179, 2.3.1.41
   18 H+ + 12 NADPH + 6 Malonyl-acyl-carrierprotein- + Fatty Acid (n-C5:0 ACP) → 6 H2O + 6 CO2 + 12 NADP + 6 ACP + heptadecanoyl-ACP (n-C17:0ACP)  (cytosol)
   Genes: MAHDIM_04625

44. MALONYL-ACPDECARBOX-RXN, EC 2.3.1.179, 2.3.1.41
   H+ + Malonyl-acyl-carrierprotein- → CO2 + Acetyl-ACP  (cytosol)
   Genes: MAHDIM_04625

45. Acyl-[acyl-carrier-protein]:malonyl-[acyl-carrier-protein] C-acyltransferase (decarboxylating), EC 2.3.1.180
   H+ + Malonyl-acyl-carrierprotein- + Acetyl-ACP → CO2 + Acetoacetyl-ACP + ACP  (cytosol)
   Genes: MAHDIM_04390 or MAHDIM_04605 or MAHDIM_04625

Genes: MAHDIM_03195, MAHDIM_04390, MAHDIM_03190, MAHDIM_04635, MAHDIM_04605, MAHDIM_04625